One subsystem of AGORA2 Streptococcus pneumoniae INV200, a genome-scale metabolic model of Streptococcus pneumoniae INV200, version 2.01: 22 reactions and 15 genes.

1. Carbamoyl-Phosphate Synthase (Glutamine-Hydrolysing), EC 6.3.5.5
   2 ATP + L-glutamine + Water + Bicarbonate -> 2 ADP + Carbamoyl phosphate + L-glutamate + 2 proton + hydrogenphosphate  (cytosol)
   Genes: 869216.3.1332_1.peg or 869216.3.1333_4.peg
   Rhea 18636; KEGG R00575; MetaNetX MNXR96485

2. aspartate carbamoyltransferase, EC 2.1.3.2
   L-aspartate + Carbamoyl phosphate -> N-Carbamoyl-L-aspartate + proton + hydrogenphosphate  (cytosol)
   Genes: 869216.3.1334_5.peg
   Rhea 20016; KEGG R01397; MetaNetX MNXR96080

3. Dihydroorotase, EC 3.5.2.3
   (S)-dihydroorotate + Water <-> N-Carbamoyl-L-aspartate + proton  (cytosol)
   Genes: 869216.3.1213_6.peg
   Rhea 24299; KEGG R01993; MetaNetX MNXR97428

4. CTP Synthase (Glutamine), EC 6.3.4.2
   ATP + L-glutamine + Water + UTP -> ADP + CTP + L-glutamate + 2 proton + hydrogenphosphate  (cytosol)
   Genes: 869216.3.500_19.peg
   Rhea 26429; KEGG R00573; MetaNetX MNXR96945

5. Fumarate dependent DHORD, EC 1.3.98.1
   (S)-dihydroorotate + Fumarate -> Orotate + Succinate  (cytosol)
   Genes: 869216.3.767_9.peg

6. Orotidine-5-phosphate pyrophosphate phosphoribosyltransferase, EC 2.4.2.10
   Orotate + 5-Phospho-alpha-D-ribose 1-diphosphate -> Orotidine 5-phosphate + Diphosphate  (cytosol)
   Genes: 869216.3.705_13.peg
   MetaNetX MNXR69599

7. Orotidine-5-Phosphate Decarboxylase, EC 4.1.1.23
   proton + Orotidine 5-phosphate -> Carbon dioxide + UMP  (cytosol)
   Genes: 869216.3.704_14.peg
   Rhea 11599; KEGG R00965; MetaNetX MNXR102190

8. Uridine Kinase (ATP:Uridine), EC 2.7.1.213, 2.7.1.48
   ATP + Uridine -> ADP + proton + UMP  (cytosol)
   Genes: SPNINV200_RS05485
   KEGG R00964; MetaNetX MNXR105162

9. cytidine kinase (dCTP:Cytidine), EC 2.7.1.48
   Cytidine + dCTP -> CMP + dCDP + proton  (cytosol)
   Genes: SPNINV200_RS05485
   MetaNetX MNXR73903

10. cytidine kinase (dUTP:Cytidine), EC 2.7.1.48
   Cytidine + dUTP -> CMP + dUDP + proton  (cytosol)
   Genes: SPNINV200_RS05485
   MetaNetX MNXR73904

11. cytidine kinase (dATP:Cytidine), EC 2.7.1.48
   Cytidine + dATP -> CMP + dADP + proton  (cytosol)
   Genes: SPNINV200_RS05485
   MetaNetX MNXR59265

12. cytidine kinase (dGTP:Cytidine), EC 2.7.1.48
   Cytidine + dGTP -> CMP + dGDP + proton  (cytosol)
   Genes: SPNINV200_RS05485
   MetaNetX MNXR73843

13. cytidine kinase (dTTP:Cytidine), EC 2.7.1.48
   Cytidine + dTTP -> CMP + dTDP + proton  (cytosol)
   Genes: SPNINV200_RS05485
   MetaNetX MNXR73844

14. uridine kinase (GTP:Uridine), EC 2.7.1.48
   GTP + Uridine -> GDP + proton + UMP  (cytosol)
   Genes: SPNINV200_RS05485
   KEGG R00968; MetaNetX MNXR105163

15. uridine kinase (ITP:Uridine), EC 2.7.1.48
   ITP(3-) + Uridine -> proton + IDP(3-) + UMP  (cytosol)
   Genes: SPNINV200_RS05485
   KEGG R00970; MetaNetX MNXR105164

16. uridine kinase (UTP:Uridine), EC 2.7.1.48
   Uridine + UTP -> proton + UDP + UMP  (cytosol)
   Genes: SPNINV200_RS05485
   MetaNetX MNXR73712

17. uridine kinase (dCTP:Uridine), EC 2.7.1.48
   dCTP + Uridine -> dCDP + proton + UMP  (cytosol)
   Genes: SPNINV200_RS05485
   MetaNetX MNXR73895

18. uridine kinase (dUTP:Uridine), EC 2.7.1.48
   dUTP + Uridine -> dUDP + proton + UMP  (cytosol)
   Genes: SPNINV200_RS05485
   MetaNetX MNXR73896

19. uridine kinase (dATP:Uridine), EC 2.7.1.48
   dATP + Uridine -> dADP + proton + UMP  (cytosol)
   Genes: SPNINV200_RS05485
   MetaNetX MNXR59266

20. uridine kinase (dGTP:Uridine), EC 2.7.1.48
   dGTP + Uridine -> dGDP + proton + UMP  (cytosol)
   Genes: SPNINV200_RS05485
   MetaNetX MNXR73814

21. uridine kinase (dTTP:Uridine), EC 2.7.1.48
   dTTP + Uridine -> dTDP + proton + UMP  (cytosol)
   Genes: SPNINV200_RS05485
   MetaNetX MNXR73845

22. yUMP synthetase, EC 4.2.1.70
   alpha-D-Ribose 5-phosphate + uracil <-> Water + Pseudouridine 5-phosphate  (cytosol)
   Genes: (SPNINV200_RS05470 and SPNINV200_RS07625) or (unknown gene and SPNINV200_RS08990 and (SPNINV200_RS03215 or SPNINV200_RS01400) and unknown genes and SPNINV200_RS04580)
   MetaNetX MNXR70083

Genes: 869216.3.1334_5.peg, 869216.3.1332_1.peg, 869216.3.1333_4.peg, 869216.3.500_19.peg, 869216.3.767_9.peg, 869216.3.1213_6.peg, 869216.3.704_14.peg, 869216.3.705_13.peg, SPNINV200_RS05485, SPNINV200_RS05470, SPNINV200_RS07625, SPNINV200_RS08990, SPNINV200_RS03215, SPNINV200_RS01400, SPNINV200_RS04580

Subsystem: Pyrimidine synthesis